Reactions with no subsystem in an organism or community that the file does not name (part 1 of 2)
Subsystem of KochModel_Constrained (martinv94/ConvHull), a genome-scale metabolic model of an organism or community that the file does not name. It holds 308 reactions.

1. G6P DV::F6P DV (G6P_DV__F6P_DV)
   Glucose-6-Phosphate Desulfovibrio vulgaris <-> Fructose-6-Phosphate Desulfovibrio vulgaris  (internal_Species)

2. F6P DV::F16P DV (F6P_DV__F16P_DV)
   Adenosintriphosphate Desulfovibrio vulgaris + Fructose-6-Phosphate Desulfovibrio vulgaris -> Fructose-1,6-bisphosphate Desulfovibrio vulgaris  (internal_Species)

3. F16P DV::F6P DV (F16P_DV__F6P_DV)
   Fructose-1,6-bisphosphate Desulfovibrio vulgaris -> Fructose-6-Phosphate Desulfovibrio vulgaris  (internal_Species)

4. TDPGlcs_Synth_DV
   2 Adenosintriphosphate Desulfovibrio vulgaris + Fructose-6-Phosphate Desulfovibrio vulgaris + Nitrogen(NH4) Desulfovibrio vulgaris -> TDP glucosamine Desulfovibrio vulgaris  (internal_Species)

5. LPS_Synth_DV
   0.69118 C 14:0 Fatty acid Desulfovibrio vulgaris + 0.69118 CDP ethanolamine Desulfovibrio vulgaris + 0.69118 CMP KDO Desulfovibrio vulgaris + 0.69118 NDP Heptose Desulfovibrio vulgaris + 0.69118 OH myristic Acid Desulfovibrio vulgaris + 0.46176 TDP glucosamine Desulfovibrio vulgaris + 0.46176 UDP glucose Desulfovibrio vulgaris -> Lipopolysaccharids Desulfovibrio vulgaris  (internal_Species)

6. BM_Synth_DV
   0.03 DNA Desulfovibrio vulgaris + 0.015 Glycogen Desulfovibrio vulgaris + 0.015 Lipopolysaccharids Desulfovibrio vulgaris + 0.1 Lipids Desulfovibrio vulgaris + 0.015 Peptidoglykane Desulfovibrio vulgaris + 0.64 Proteins Desulfovibrio vulgaris + 0.185 RNA Desulfovibrio vulgaris -> Biomass Desulfovibrio vulgaris  (internal_Species)

7. Transaldo_DV
   Glyceraldehyde-3-phosphate Desulfovibrio vulgaris + Seduheptulose-7-Phosphate Desulfovibrio vulgaris <-> Erythrose-4-Phosphate Desulfovibrio vulgaris + Fructose-6-Phosphate Desulfovibrio vulgaris  (internal_Species)

8. Chor_Synth_DV
   Adenosintriphosphate Desulfovibrio vulgaris + Erythrose-4-Phosphate Desulfovibrio vulgaris + NADPH Desulfovibrio vulgaris + 2 Phosphoenolpyruvate Desulfovibrio vulgaris -> Chorismat Desulfovibrio vulgaris  (internal_Species)

9. Phe_Synth_DV
   Chorismat Desulfovibrio vulgaris + Glutamate Desulfovibrio vulgaris -> Carbon dioxide Desulfovibrio vulgaris + Phenylalanin Desulfovibrio vulgaris + alpha-Ketoglutarate(=Oxoglutarate) Desulfovibrio vulgaris  (internal_Species)

10. Arg_Synth_DV
   4 Adenosintriphosphate Desulfovibrio vulgaris + Acetyl Coenzyme-A Desulfovibrio vulgaris + Aspartate Desulfovibrio vulgaris + Carbon dioxide Desulfovibrio vulgaris + 2 Glutamate Desulfovibrio vulgaris + NADPH Desulfovibrio vulgaris + Nitrogen(NH4) Desulfovibrio vulgaris -> Acetate Desulfovibrio vulgaris + Arginin Desulfovibrio vulgaris + Fumarate Desulfovibrio vulgaris + alpha-Ketoglutarate(=Oxoglutarate) Desulfovibrio vulgaris  (internal_Species)

11. AcP DV::Ac DV (AcP_DV__Ac_DV)
   Acetyl-Phosphate Desulfovibrio vulgaris <-> Adenosintriphosphate Desulfovibrio vulgaris + Acetate Desulfovibrio vulgaris  (internal_Species)

12. Asn_Synth_DV
   2 Adenosintriphosphate Desulfovibrio vulgaris + Aspartate Desulfovibrio vulgaris + Nitrogen(NH4) Desulfovibrio vulgaris -> Asparagin Desulfovibrio vulgaris  (internal_Species)

13. Prot_Synth_DV
   39.9455 Adenosintriphosphate Desulfovibrio vulgaris + 0.88727 Alanin Desulfovibrio vulgaris + 0.51091 Arginin Desulfovibrio vulgaris + 0.41636 Asparagin Desulfovibrio vulgaris + 0.41636 Aspartate Desulfovibrio vulgaris + 0.15818 Cystein Desulfovibrio vulgaris + 0.45455 Glutamin Desulfovibrio vulgaris + 0.45455 Glutamate Desulfovibrio vulgaris + 1.0582 Glycin Desulfovibrio vulgaris + 0.16364 Histidin Desulfovibrio vulgaris + 0.50182 Isoleucin Desulfovibrio vulgaris + 0.77818 Leucin Desulfovibrio vulgaris + 0.59273 Lysin Desulfovibrio vulgaris + 0.26546 Methionin Desulfovibrio vulgaris + 0.32 Phenylalanin Desulfovibrio vulgaris + 0.38182 Prolin Desulfovibrio vulgaris + 0.37273 Serin Desulfovibrio vulgaris + 0.43818 Threonin Desulfovibrio vulgaris + 0.09818 Tryptophan Desulfovibrio vulgaris + 0.23818 Tyrosin Desulfovibrio vulgaris + 0.73091 Valin Desulfovibrio vulgaris -> Proteins Desulfovibrio vulgaris  (internal_Species)

14. Gln_Synth_DV
   Adenosintriphosphate Desulfovibrio vulgaris + Glutamate Desulfovibrio vulgaris + Nitrogen(NH4) Desulfovibrio vulgaris -> Glutamin Desulfovibrio vulgaris  (internal_Species)

15. His_Synth_DV
   Adenosintriphosphate Desulfovibrio vulgaris + Glutamin Desulfovibrio vulgaris + 5-Phosphoribosyl-1-Pyrophosphate Desulfovibrio vulgaris -> Histidin Desulfovibrio vulgaris + 2 NADH Desulfovibrio vulgaris + alpha-Ketoglutarate(=Oxoglutarate) Desulfovibrio vulgaris  (internal_Species)

16. DHAP DV::Glyc3P DV (DHAP_DV__Glyc3P_DV)
   Dihydroxyaceton-phosphate Desulfovibrio vulgaris + NADH Desulfovibrio vulgaris <-> Glycerol 3 Phosphate Desulfovibrio vulgaris  (internal_Species)

17. Lip_Synth_DV
   2.8352 Adenosintriphosphate Desulfovibrio vulgaris + 1.4176 Glycerol 3 Phosphate Desulfovibrio vulgaris + 1.4176 Serin Desulfovibrio vulgaris + 2.8352 av fatty acid Desulfovibrio vulgaris -> Lipids Desulfovibrio vulgaris  (internal_Species)

18. G3P DV::DPG DV (G3P_DV__DPG_DV)
   Glyceraldehyde-3-phosphate Desulfovibrio vulgaris <-> Diphosphoglycerate Desulfovibrio vulgaris + NADH Desulfovibrio vulgaris  (internal_Species)

19. DPG DV::X3PG DV (DPG_DV__X3PG_DV)
   Diphosphoglycerate Desulfovibrio vulgaris <-> Adenosintriphosphate Desulfovibrio vulgaris + 3-Phosphoglycerate Desulfovibrio vulgaris  (internal_Species)

20. Met_Synth_DV
   Adenosintriphosphate Desulfovibrio vulgaris + Aspartate Desulfovibrio vulgaris + Cystein Desulfovibrio vulgaris + 5 10 Methylen-Tetrahydrofolat Desulfovibrio vulgaris + 2 NADPH Desulfovibrio vulgaris + Succinyl-Coenzyme-A Desulfovibrio vulgaris -> Methionin Desulfovibrio vulgaris + Nitrogen(NH4) Desulfovibrio vulgaris + Pyruvate Desulfovibrio vulgaris + Succinate Desulfovibrio vulgaris  (internal_Species)

21. Glu_synth_DV
   NADPH Desulfovibrio vulgaris + Nitrogen(NH4) Desulfovibrio vulgaris + alpha-Ketoglutarate(=Oxoglutarate) Desulfovibrio vulgaris -> Glutamate Desulfovibrio vulgaris  (internal_Species)

22. Ala_Synth_DV
   Glutamate Desulfovibrio vulgaris + Pyruvate Desulfovibrio vulgaris -> Alanin Desulfovibrio vulgaris + alpha-Ketoglutarate(=Oxoglutarate) Desulfovibrio vulgaris  (internal_Species)

23. PepGly_Synth_DV
   5.52 Adenosintriphosphate Desulfovibrio vulgaris + 2.208 Alanin Desulfovibrio vulgaris + 1.104 Glutamate Desulfovibrio vulgaris + 1.104 UDP acetylglucosamine Desulfovibrio vulgaris + 1.104 UDP N acetylmuramic acid Desulfovibrio vulgaris + 1.104 Diaminopimelate Desulfovibrio vulgaris -> Peptidoglykane Desulfovibrio vulgaris  (internal_Species)

24. ICit DV::alKG DV (ICit_DV__alKG_DV)
   Iso-Citrate Desulfovibrio vulgaris <-> Carbon dioxide Desulfovibrio vulgaris + NADPH Desulfovibrio vulgaris + alpha-Ketoglutarate(=Oxoglutarate) Desulfovibrio vulgaris  (internal_Species)

25. rATP_Synth_DV
   5 Adenosintriphosphate Desulfovibrio vulgaris + 2 Aspartate Desulfovibrio vulgaris + Carbon dioxide Desulfovibrio vulgaris + 2 Glutamin Desulfovibrio vulgaris + Glycin Desulfovibrio vulgaris + 2 5 10 Methylen-Tetrahydrofolat Desulfovibrio vulgaris + 5-Phosphoribosyl-1-Pyrophosphate Desulfovibrio vulgaris -> 2 Fumarate Desulfovibrio vulgaris + 2 Glutamate Desulfovibrio vulgaris + NADPH Desulfovibrio vulgaris + ATP for RNA Synth Desulfovibrio vulgaris  (internal_Species)

26. Fum DV::Mal DV (Fum_DV__Mal_DV)
   Fumarate Desulfovibrio vulgaris <-> Malate Desulfovibrio vulgaris  (internal_Species)

27. Mal DV::Pyr DV (Mal_DV__Pyr_DV)
   Malate Desulfovibrio vulgaris <-> Carbon dioxide Desulfovibrio vulgaris + NADPH Desulfovibrio vulgaris + Pyruvate Desulfovibrio vulgaris  (internal_Species)

28. rGTP_Synth_DV
   6 Adenosintriphosphate Desulfovibrio vulgaris + Aspartate Desulfovibrio vulgaris + Carbon dioxide Desulfovibrio vulgaris + 3 Glutamin Desulfovibrio vulgaris + Glycin Desulfovibrio vulgaris + 2 5 10 Methylen-Tetrahydrofolat Desulfovibrio vulgaris + 5-Phosphoribosyl-1-Pyrophosphate Desulfovibrio vulgaris -> 2 Fumarate Desulfovibrio vulgaris + 3 Glutamate Desulfovibrio vulgaris + NADH Desulfovibrio vulgaris + NADPH Desulfovibrio vulgaris + GTP for RNA Synth Desulfovibrio vulgaris  (internal_Species)

29. Fum DV::Succ DV (Fum_DV__Succ_DV)
   Fumarate Desulfovibrio vulgaris + Ubichinon red Desulfovibrio vulgaris -> Succinate Desulfovibrio vulgaris  (internal_Species)

30. Succ DV::Fum DV (Succ_DV__Fum_DV)
   Succinate Desulfovibrio vulgaris -> Fumarate Desulfovibrio vulgaris + Ubichinon red Desulfovibrio vulgaris  (internal_Species)

31. SuccCoA DV::Succ DV (SuccCoA_DV__Succ_DV)
   Succinyl-Coenzyme-A Desulfovibrio vulgaris <-> Adenosintriphosphate Desulfovibrio vulgaris + Succinate Desulfovibrio vulgaris  (internal_Species)

32. Pro_Synth_DV
   Adenosintriphosphate Desulfovibrio vulgaris + Glutamate Desulfovibrio vulgaris + 2 NADPH Desulfovibrio vulgaris -> Prolin Desulfovibrio vulgaris  (internal_Species)

33. Thr_Synth_DV
   2 Adenosintriphosphate Desulfovibrio vulgaris + Aspartate Desulfovibrio vulgaris + 2 NADPH Desulfovibrio vulgaris -> Threonin Desulfovibrio vulgaris  (internal_Species)

34. Ile_Synth_DV
   Glutamate Desulfovibrio vulgaris + NADPH Desulfovibrio vulgaris + Pyruvate Desulfovibrio vulgaris + Threonin Desulfovibrio vulgaris -> Carbon dioxide Desulfovibrio vulgaris + Isoleucin Desulfovibrio vulgaris + Nitrogen(NH4) Desulfovibrio vulgaris + alpha-Ketoglutarate(=Oxoglutarate) Desulfovibrio vulgaris  (internal_Species)

35. CO2 DV::CO2 EX (CO2_DV__CO2_EX)
   Carbon dioxide Desulfovibrio vulgaris <-> Carbon dioxide exchange  (internal_Species)

36. CO2 EX::CO2 MB (CO2_EX__CO2_MB)
   Carbon dioxide exchange -> Carbon dioxide Methanosarcina barkeri  (internal_Species)

37. Arg_Synth_MB
   4 Adenosintriphosphate Methanosarcina barkeri + Acetyl CoA Methanosarcina barkeri + Aspartate Methanosarcina barkeri + Carbon dioxide Methanosarcina barkeri + 2 Glutamate Methanosarcina barkeri + NADPH Methanosarcina barkeri + Nitrogen(NH4) Methanosarcina barkeri -> Acetate Methanosarcina barkeri + Arginin Methanosarcina barkeri + alpha-Ketoglutarate(=Oxoglutarate) Methanosarcina barkeri  (internal_Species)

38. Ac MB::Ac P MB (Ac_MB__Ac_P_MB)
   Adenosintriphosphate Methanosarcina barkeri + Acetate Methanosarcina barkeri <-> Acetyl-Phosphate Methanosarcina barkeri  (internal_Species)

39. Ac P MB::AcCoA MB (Ac_P_MB__AcCoA_MB)
   Acetyl-Phosphate Methanosarcina barkeri <-> Acetyl CoA Methanosarcina barkeri  (internal_Species)

40. Cys_Synth_MB
   Acetyl CoA Methanosarcina barkeri + Sulfur(SO4) Methanosarcina barkeri + Serin Methanosarcina barkeri -> Acetate Methanosarcina barkeri + Cystein Methanosarcina barkeri  (internal_Species)

41. Met_Synth_MB
   Adenosintriphosphate Methanosarcina barkeri + Aspartate Methanosarcina barkeri + Cystein Methanosarcina barkeri + 5 10 Methylen-Tetrahydrofolat Methanosarcina barkeri + 2 NADPH Methanosarcina barkeri -> Methionin Methanosarcina barkeri + Nitrogen(NH4) Methanosarcina barkeri + Pyruvate Methanosarcina barkeri  (internal_Species)

42. Prot_Synth_MB
   39.9455 Adenosintriphosphate Methanosarcina barkeri + 0.88727 Alanin Methanosarcina barkeri + 0.51091 Arginin Methanosarcina barkeri + 0.41636 Asparagin Methanosarcina barkeri + 0.41636 Aspartate Methanosarcina barkeri + 0.15818 Cystein Methanosarcina barkeri + 0.45455 Glutamin Methanosarcina barkeri + 0.45455 Glutamate Methanosarcina barkeri + 1.0582 Glycin Methanosarcina barkeri + 0.16364 Histidin Methanosarcina barkeri + 0.50182 Isoleucin Methanosarcina barkeri + 0.77818 Leucin Methanosarcina barkeri + 0.59273 Lysin Methanosarcina barkeri + 0.26546 Methionin Methanosarcina barkeri + 0.32 Phenylalanin Methanosarcina barkeri + 0.38182 Prolin Methanosarcina barkeri + 0.37273 Serin Methanosarcina barkeri + 0.43818 Threonin Methanosarcina barkeri + 0.09818 Tryptophan Methanosarcina barkeri + 0.23818 Tyrosin Methanosarcina barkeri + 0.73091 Valin Methanosarcina barkeri -> Protein Methanosarcina barkeri  (internal_Species)

43. BM_Synth_MB
   0.03 DNA Methanosarcina barkeri + 0.015 Glycogen Methanosarcina barkeri + 0.015 Lipopolysacharide Methanosarcina barkeri + 0.1 Lipids Methanosarcina barkeri + 0.015 Peptidoglukan Methanosarcina barkeri + 0.64 Protein Methanosarcina barkeri + 0.185 RNA Methanosarcina barkeri -> Biomass Methanosarcina barkeri  (internal_Species)

44. Asn_Synth_MB
   2 Adenosintriphosphate Methanosarcina barkeri + Aspartate Methanosarcina barkeri + Nitrogen(NH4) Methanosarcina barkeri -> Asparagin Methanosarcina barkeri  (internal_Species)

45. Gln_Synth_MB
   Adenosintriphosphate Methanosarcina barkeri + Glutamate Methanosarcina barkeri + Nitrogen(NH4) Methanosarcina barkeri -> Glutamin Methanosarcina barkeri  (internal_Species)

46. His_Synth_MB
   Adenosintriphosphate Methanosarcina barkeri + Glutamin Methanosarcina barkeri + 5-Phosphoribosyl-1-Pyrophosphate Methanosarcina barkeri -> Histidin Methanosarcina barkeri + 2 NADH Methanosarcina barkeri + alpha-Ketoglutarate(=Oxoglutarate) Methanosarcina barkeri  (internal_Species)

47. DHAP MB::Glyc3P MB (DHAP_MB__Glyc3P_MB)
   Dihydroxyaceton-phosphate Methanosarcina barkeri + NADH Methanosarcina barkeri <-> Glycerol 3 phosphate Methanosarcina barkeri  (internal_Species)

48. Lip_Synth_MB
   2.8352 Adenosintriphosphate Methanosarcina barkeri + 1.4176 Glycerol 3 phosphate Methanosarcina barkeri + 1.4176 Serin Methanosarcina barkeri + 2.8352 av fatty acid Methanosarcina barkeri -> Lipids Methanosarcina barkeri  (internal_Species)

49. G3P MB::DPG MB:G3P MB (G3P_MB__DPG_MB_G3P_MB)
   Diphosphoglycerate Methanosarcina barkeri + NADH Methanosarcina barkeri <-> Glyceraldehyde-3-phosphate Methanosarcina barkeri  (internal_Species)

50. G3P MB::DHAP MB (G3P_MB__DHAP_MB)
   Glyceraldehyde-3-phosphate Methanosarcina barkeri <-> Dihydroxyaceton-phosphate Methanosarcina barkeri  (internal_Species)

51. T3P MB::F16P MB (T3P_MB__F16P_MB)
   Dihydroxyaceton-phosphate Methanosarcina barkeri + Glyceraldehyde-3-phosphate Methanosarcina barkeri <-> Fructose-1,6-bisphosphate Methanosarcina barkeri  (internal_Species)

52. Chor_Synth_MB
   2 Adenosintriphosphate Methanosarcina barkeri + Aspartate Methanosarcina barkeri + Fructose-1,6-bisphosphate Methanosarcina barkeri + 2 NADPH Methanosarcina barkeri + Phosphoenolpyruvate Methanosarcina barkeri -> Chorismat Methanosarcina barkeri + Dihydroxyaceton-phosphate Methanosarcina barkeri  (internal_Species)

53. Phe_Synth_MB
   Chorismat Methanosarcina barkeri + Glutamate Methanosarcina barkeri -> Carbon dioxide Methanosarcina barkeri + Phenylalanin Methanosarcina barkeri + alpha-Ketoglutarate(=Oxoglutarate) Methanosarcina barkeri  (internal_Species)

54. rATP_Synth_MB
   5 Adenosintriphosphate Methanosarcina barkeri + 2 Aspartate Methanosarcina barkeri + Carbon dioxide Methanosarcina barkeri + 2 Glutamin Methanosarcina barkeri + Glycin Methanosarcina barkeri + 2 5 10 Methylen-Tetrahydrofolat Methanosarcina barkeri + 5-Phosphoribosyl-1-Pyrophosphate Methanosarcina barkeri -> 2 Glutamate Methanosarcina barkeri + NADPH Methanosarcina barkeri + ATP for RNA Synth Methanosarcina barkeri  (internal_Species)

55. Ala_Synth_MB
   Glutamate Methanosarcina barkeri + Pyruvate Methanosarcina barkeri -> Alanin Methanosarcina barkeri + alpha-Ketoglutarate(=Oxoglutarate) Methanosarcina barkeri  (internal_Species)

56. PepGly_Synth_MB
   5.52 Adenosintriphosphate Methanosarcina barkeri + 2.208 Alanin Methanosarcina barkeri + 1.104 Glutamate Methanosarcina barkeri + 1.104 UDP acetylglucosamine Methanosarcina barkeri + 1.104 UDP N acetylmuramic acid Methanosarcina barkeri + 1.104 Diaminopimelate Methanosarcina barkeri -> Peptidoglukan Methanosarcina barkeri  (internal_Species)

57. Glu_synth_MB
   NADPH Methanosarcina barkeri + Nitrogen(NH4) Methanosarcina barkeri + alpha-Ketoglutarate(=Oxoglutarate) Methanosarcina barkeri -> Glutamate Methanosarcina barkeri  (internal_Species)

58. Asp_synth_MB
   Glutamate Methanosarcina barkeri + Oxalacetate Methanosarcina barkeri -> Aspartate Methanosarcina barkeri + alpha-Ketoglutarate(=Oxoglutarate) Methanosarcina barkeri  (internal_Species)

59. Thr_Synth_MB
   2 Adenosintriphosphate Methanosarcina barkeri + Aspartate Methanosarcina barkeri + 2 NADPH Methanosarcina barkeri -> Threonin Methanosarcina barkeri  (internal_Species)

60. Ile_Synth_MB
   Glutamate Methanosarcina barkeri + NADPH Methanosarcina barkeri + Pyruvate Methanosarcina barkeri + Threonin Methanosarcina barkeri -> Carbon dioxide Methanosarcina barkeri + Isoleucin Methanosarcina barkeri + Nitrogen(NH4) Methanosarcina barkeri + alpha-Ketoglutarate(=Oxoglutarate) Methanosarcina barkeri  (internal_Species)

61. rGTP_Synth_MB
   6 Adenosintriphosphate Methanosarcina barkeri + Aspartate Methanosarcina barkeri + Carbon dioxide Methanosarcina barkeri + 3 Glutamin Methanosarcina barkeri + Glycin Methanosarcina barkeri + 2 5 10 Methylen-Tetrahydrofolat Methanosarcina barkeri + 5-Phosphoribosyl-1-Pyrophosphate Methanosarcina barkeri -> 3 Glutamate Methanosarcina barkeri + NADH Methanosarcina barkeri + NADPH Methanosarcina barkeri + GTP for RNA Synth Methanosarcina barkeri  (internal_Species)

62. Leu_Synth_MB
   Acetyl CoA Methanosarcina barkeri + Glutamate Methanosarcina barkeri + NADPH Methanosarcina barkeri + 2 Pyruvate Methanosarcina barkeri -> 2 Carbon dioxide Methanosarcina barkeri + Leucin Methanosarcina barkeri + NADH Methanosarcina barkeri + alpha-Ketoglutarate(=Oxoglutarate) Methanosarcina barkeri  (internal_Species)

63. AcCoA MB::Pyr MB (AcCoA_MB__Pyr_MB)
   Acetyl CoA Methanosarcina barkeri + Carbon dioxide Methanosarcina barkeri + 2 Hydrogen Methanosarcina barkeri -> NADH Methanosarcina barkeri + Pyruvate Methanosarcina barkeri  (internal_Species)

64. NADHDehydro_MB
   NADH Methanosarcina barkeri <-> 2 Hydrogen Methanosarcina barkeri  (internal_Species)

65. CH2H4MPT MB::CH3H4MPT MB (CH2H4MPT_MB__CH3H4MPT_MB)
   5,10methylenetetrahydrosarcinapterin Methanosarcina barkeri + Hydrogen Methanosarcina barkeri <-> 5-methyl-tetrahydrosarcinapterin Methanosarcina barkeri  (internal_Species)

66. CH3-H4-MPT MB::MeCoM MB (CH3_H4_MPT_MB__MeCoM_MB)
   5-methyl-tetrahydrosarcinapterin Methanosarcina barkeri <-> Methyl-CoM Methanosarcina barkeri + 2 Natrium extraplasma Methanosarcina barkeri  (internal_Species)

67. MeCoM MB::Meth MB (MeCoM_MB__Meth_MB)
   Hydrogen Methanosarcina barkeri + Methyl-CoM Methanosarcina barkeri <-> 4 Protons extraplasma Methanosarcina barkeri + Methane Methanosarcina barkeri  (internal_Species)

68. ATPSynth_M_MB
   4 Protons extraplasma Methanosarcina barkeri -> Adenosintriphosphate Methanosarcina barkeri  (internal_Species)

69. Pro_Synth_MB
   Adenosintriphosphate Methanosarcina barkeri + Glutamate Methanosarcina barkeri + 2 NADPH Methanosarcina barkeri -> Prolin Methanosarcina barkeri  (internal_Species)

70. rCTP_Synth_MB
   Adenosintriphosphate Methanosarcina barkeri + Glutamin Methanosarcina barkeri + UTP for RNA Synth Methanosarcina barkeri -> Glutamate Methanosarcina barkeri + CTP for RNA Synth Methanosarcina barkeri  (internal_Species)

71. Ser_Synth_MB
   Glutamate Methanosarcina barkeri + 3-Phosphoglycerate Methanosarcina barkeri -> NADH Methanosarcina barkeri + Serin Methanosarcina barkeri + alpha-Ketoglutarate(=Oxoglutarate) Methanosarcina barkeri  (internal_Species)

72. TransHydro_MB
   extraplasmatic protons Methanosarcina barkeri + NADH Methanosarcina barkeri <-> NADPH Methanosarcina barkeri  (internal_Species)

73. Val_Synth_MB
   Glutamate Methanosarcina barkeri + NADPH Methanosarcina barkeri + 2 Pyruvate Methanosarcina barkeri -> Carbon dioxide Methanosarcina barkeri + Valin Methanosarcina barkeri + alpha-Ketoglutarate(=Oxoglutarate) Methanosarcina barkeri  (internal_Species)

74. CO2 MB::AcCoA MB (CO2_MB__AcCoA_MB)
   Adenosintriphosphate Methanosarcina barkeri + 2 Carbon dioxide Methanosarcina barkeri + 4 Hydrogen Methanosarcina barkeri + 2 NADPH Methanosarcina barkeri -> Acetyl CoA Methanosarcina barkeri + 2 NADH Methanosarcina barkeri  (internal_Species)

75. AcCoA MB::aCH3-Co(III)Fe-S MB (AcCoA_MB__aCH3_Co_III_Fe_S_MB)
   Acetyl CoA Methanosarcina barkeri <-> Carbon monoxide Methanosarcina barkeri + a[methyl-Co(III)corrinoidFe-Sprotein] Methanosarcina barkeri  (internal_Species)

76. CO MB::CO2 MB (CO_MB__CO2_MB)
   Carbon monoxide Methanosarcina barkeri <-> Carbon dioxide Methanosarcina barkeri + Hydrogen Methanosarcina barkeri + Protons extraplasma Methanosarcina barkeri  (internal_Species)

77. CO2 MB::CHOMFR MB (CO2_MB__CHOMFR_MB)
   Carbon dioxide Methanosarcina barkeri + Hydrogen Methanosarcina barkeri + 2 Protons extraplasma Methanosarcina barkeri <-> Formylmethanofuran Methanosarcina barkeri  (internal_Species)

78. CHOMFR MB::X5CHOMPT MB (CHOMFR_MB__X5CHOMPT_MB)
   Formylmethanofuran Methanosarcina barkeri <-> 5-Formyl-tetrahydrosarcinapterin Methanosarcina barkeri  (internal_Species)

79. X5CHOMPT MB::CHH4MPT MB (X5CHOMPT_MB__CHH4MPT_MB)
   5-Formyl-tetrahydrosarcinapterin Methanosarcina barkeri <-> 5,10methenyltetrahydrosarcinapterin Methanosarcina barkeri  (internal_Species)

80. CHH4MPT MB::CH2H4MPT MB (CHH4MPT_MB__CH2H4MPT_MB)
   5,10methenyltetrahydrosarcinapterin Methanosarcina barkeri + Hydrogen Methanosarcina barkeri <-> 5,10methylenetetrahydrosarcinapterin Methanosarcina barkeri  (internal_Species)

81. ICit MB::alKG MB (ICit_MB__alKG_MB)
   Iso-Citrate Methanosarcina barkeri <-> Carbon dioxide Methanosarcina barkeri + NADPH Methanosarcina barkeri + alpha-Ketoglutarate(=Oxoglutarate) Methanosarcina barkeri  (internal_Species)

82. PEP MB::OxA MB (PEP_MB__OxA_MB)
   Carbon dioxide Methanosarcina barkeri + Phosphoenolpyruvate Methanosarcina barkeri -> Oxalacetate Methanosarcina barkeri  (internal_Species)

83. AcCoA MB::Cit MB (AcCoA_MB__Cit_MB)
   Acetyl CoA Methanosarcina barkeri + Oxalacetate Methanosarcina barkeri -> Citrate Methanosarcina barkeri  (internal_Species)

84. Cit MB::ICit MB (Cit_MB__ICit_MB)
   Citrate Methanosarcina barkeri <-> Iso-Citrate Methanosarcina barkeri  (internal_Species)

85. CO2 MB::CO2 EX (CO2_MB__CO2_EX)
   Carbon dioxide Methanosarcina barkeri -> Carbon dioxide exchange  (internal_Species)

86. CO2 EX::CO2 MM (CO2_EX__CO2_MM)
   Carbon dioxide exchange -> Carbon dioxide Methanococcus maripaludis  (internal_Species)

87. Arg_Synth_MM
   4 Adenosintriphosphate Methanococcus maripaludis + Acetyl CoA Methanococcus maripaludis + Aspartate Methanococcus maripaludis + Carbon dioxide Methanococcus maripaludis + 2 Glutamate Methanococcus maripaludis + NADPH Methanococcus maripaludis + Nitrogen(NH4) Methanococcus maripaludis -> Acetate Methanococcus maripaludis + Arginin Methanococcus maripaludis + Fumarate Methanococcus maripaludis + alpha-Ketoglutarate(=Oxoglutarate) Methanococcus maripaludis  (internal_Species)

88. Ac MM::AcP MM (Ac_MM__AcP_MM)
   Adenosintriphosphate Methanococcus maripaludis + Acetate Methanococcus maripaludis <-> Acetyl-Phosphate Methanococcus maripaludis  (internal_Species)

89. AcP MM::AcCoA MM (AcP_MM__AcCoA_MM)
   Acetyl-Phosphate Methanococcus maripaludis <-> Acetyl CoA Methanococcus maripaludis  (internal_Species)

90. Cys_Synth_MM
   Acetyl CoA Methanococcus maripaludis + Sulfur(SO4) Methanococcus maripaludis + Serin Methanococcus maripaludis -> Acetate Methanococcus maripaludis + Cystein Methanococcus maripaludis  (internal_Species)

91. Met_Synth_MM
   Adenosintriphosphate Methanococcus maripaludis + Aspartate Methanococcus maripaludis + Cystein Methanococcus maripaludis + 5 10 Methylen-Tetrahydrofolat Methanococcus maripaludis + 2 NADPH Methanococcus maripaludis + Succinyl-Coenzym-A Methanococcus maripaludis -> Methionin Methanococcus maripaludis + Nitrogen(NH4) Methanococcus maripaludis + Pyruvate Methanococcus maripaludis + Succinate Methanococcus maripaludis  (internal_Species)

92. Prot_Synth_MM
   39.9455 Adenosintriphosphate Methanococcus maripaludis + 0.88727 Alanin Methanococcus maripaludis + 0.51091 Arginin Methanococcus maripaludis + 0.41636 Asparagin Methanococcus maripaludis + 0.41636 Aspartate Methanococcus maripaludis + 0.15818 Cystein Methanococcus maripaludis + 0.45455 Glutamin Methanococcus maripaludis + 0.45455 Glutamate Methanococcus maripaludis + 1.0582 Glycin Methanococcus maripaludis + 0.16364 Histidin Methanococcus maripaludis + 0.50182 Isoleucin Methanococcus maripaludis + 0.77818 Leucin Methanococcus maripaludis + 0.59273 Lysin Methanococcus maripaludis + 0.26546 Methionin Methanococcus maripaludis + 0.32 Phenylalanin Methanococcus maripaludis + 0.38182 Prolin Methanococcus maripaludis + 0.37273 Serin Methanococcus maripaludis + 0.43818 Threonin Methanococcus maripaludis + 0.09818 Tryptophan Methanococcus maripaludis + 0.23818 Tyrosin Methanococcus maripaludis + 0.73091 Valin Methanococcus maripaludis -> Proteins Methanococcus maripaludis  (internal_Species)

93. BM_Synth_MM
   0.03 DNA Methanococcus maripaludis + 0.015 Glycogen Methanococcus maripaludis + 0.015 Lipopolysacharide Methanococcus maripaludis + 0.1 Lipids Methanococcus maripaludis + 0.015 Peptidoglykane Methanococcus maripaludis + 0.64 Proteins Methanococcus maripaludis + 0.185 RNA Methanococcus maripaludis -> Biomass Methanococcus maripaludis  (internal_Species)

94. Asn_Synth_MM
   2 Adenosintriphosphate Methanococcus maripaludis + Aspartate Methanococcus maripaludis + Nitrogen(NH4) Methanococcus maripaludis -> Asparagin Methanococcus maripaludis  (internal_Species)

95. Gln_Synth_MM
   Adenosintriphosphate Methanococcus maripaludis + Glutamate Methanococcus maripaludis + Nitrogen(NH4) Methanococcus maripaludis -> Glutamin Methanococcus maripaludis  (internal_Species)

96. His_Synth_MM
   Adenosintriphosphate Methanococcus maripaludis + Glutamin Methanococcus maripaludis + 5-Phosphoribosyl-1-Pyrophosphate Methanococcus maripaludis -> Histidin Methanococcus maripaludis + 2 NADH Methanococcus maripaludis + alpha-Ketoglutarate(=Oxoglutarate) Methanococcus maripaludis  (internal_Species)

97. AcCoA MM::Pyr MM (AcCoA_MM__Pyr_MM)
   Acetyl CoA Methanococcus maripaludis + Carbon dioxide Methanococcus maripaludis + 2 Hydrogen Methanococcus maripaludis <-> NADH Methanococcus maripaludis + Pyruvate Methanococcus maripaludis  (internal_Species)

98. DHAP MM::Glyc3P MM (DHAP_MM__Glyc3P_MM)
   Dihydroxyaceton-phosphate Methanococcus maripaludis + NADH Methanococcus maripaludis <-> Glycerol 3 phosphate Methanococcus maripaludis  (internal_Species)

99. Lip_Synth_MM
   2.8352 Adenosintriphosphate Methanococcus maripaludis + 1.4176 Glycerol 3 phosphate Methanococcus maripaludis + 1.4176 Serin Methanococcus maripaludis + 2.8352 av fatty acid Methanococcus maripaludis -> Lipids Methanococcus maripaludis  (internal_Species)

100. DPG MM::G3P MM (DPG_MM__G3P_MM)
   Diphosphoglycerate Methanococcus maripaludis + NADH Methanococcus maripaludis <-> Glyceraldehyde-3-phosphate Methanococcus maripaludis  (internal_Species)

101. G3P MM::DHAP MM (G3P_MM__DHAP_MM)
   Glyceraldehyde-3-phosphate Methanococcus maripaludis <-> Dihydroxyaceton-phosphate Methanococcus maripaludis  (internal_Species)

102. G3P MM::F16P MM (G3P_MM__F16P_MM)
   Dihydroxyaceton-phosphate Methanococcus maripaludis + Glyceraldehyde-3-phosphate Methanococcus maripaludis <-> Fructose-1,6-bisphosphate Methanococcus maripaludis  (internal_Species)

103. F16P MM::F6P MM (F16P_MM__F6P_MM)
   Fructose-1,6-bisphosphate Methanococcus maripaludis -> Fructose-6-Phosphate Methanococcus maripaludis  (internal_Species)

104. F6P MM::G6P MM (F6P_MM__G6P_MM)
   Fructose-6-Phosphate Methanococcus maripaludis <-> Glucose-6-Phosphate Methanococcus maripaludis  (internal_Species)

105. ADPGlc_Synth_MM
   Adenosintriphosphate Methanococcus maripaludis + Glucose-6-Phosphate Methanococcus maripaludis -> Glycogen Monomere Methanococcus maripaludis  (internal_Species)

106. Glyco_Synth_MM
   6.16 Glycogen Monomere Methanococcus maripaludis -> Glycogen Methanococcus maripaludis  (internal_Species)

107. NDPHep_Synth_MM
   Adenosintriphosphate Methanococcus maripaludis + 1.5 Glucose-6-Phosphate Methanococcus maripaludis -> 4 NADPH Methanococcus maripaludis + NDP Heptose Methanococcus maripaludis  (internal_Species)

108. Glu_synth_MM
   NADPH Methanococcus maripaludis + Nitrogen(NH4) Methanococcus maripaludis + alpha-Ketoglutarate(=Oxoglutarate) Methanococcus maripaludis -> Glutamate Methanococcus maripaludis  (internal_Species)

109. Ala_Synth_MM
   Glutamate Methanococcus maripaludis + Pyruvate Methanococcus maripaludis -> Alanin Methanococcus maripaludis + alpha-Ketoglutarate(=Oxoglutarate) Methanococcus maripaludis  (internal_Species)

110. PepGly_Synth_MM
   5.52 Adenosintriphosphate Methanococcus maripaludis + 2.208 Alanin Methanococcus maripaludis + 1.104 Glutamate Methanococcus maripaludis + 1.104 UDP acetylglucosamine Methanococcus maripaludis + 1.104 UDP N acetylmuramic acid Methanococcus maripaludis + 1.104 Diaminopimelate Methanococcus maripaludis -> Peptidoglykane Methanococcus maripaludis  (internal_Species)

111. Asp_synth_MM
   Glutamate Methanococcus maripaludis + Oxalacetate Methanococcus maripaludis -> Aspartate Methanococcus maripaludis + alpha-Ketoglutarate(=Oxoglutarate) Methanococcus maripaludis  (internal_Species)

112. Thr_Synth_MM
   2 Adenosintriphosphate Methanococcus maripaludis + Aspartate Methanococcus maripaludis + 2 NADPH Methanococcus maripaludis -> Threonin Methanococcus maripaludis  (internal_Species)

113. Ile_Synth_MM
   Glutamate Methanococcus maripaludis + NADPH Methanococcus maripaludis + Pyruvate Methanococcus maripaludis + Threonin Methanococcus maripaludis -> Carbon dioxide Methanococcus maripaludis + Isoleucin Methanococcus maripaludis + Nitrogen(NH4) Methanococcus maripaludis + alpha-Ketoglutarate(=Oxoglutarate) Methanococcus maripaludis  (internal_Species)

114. rATP_Synth_MM
   5 Adenosintriphosphate Methanococcus maripaludis + 2 Aspartate Methanococcus maripaludis + Carbon dioxide Methanococcus maripaludis + 2 Glutamin Methanococcus maripaludis + Glycin Methanococcus maripaludis + 2 5 10 Methylen-Tetrahydrofolat Methanococcus maripaludis + 5-Phosphoribosyl-1-Pyrophosphate Methanococcus maripaludis -> 2 Fumarate Methanococcus maripaludis + 2 Glutamate Methanococcus maripaludis + NADPH Methanococcus maripaludis + ATP for RNA Synth Methanococcus maripaludis  (internal_Species)

115. Fum MM::Succ MM (Fum_MM__Succ_MM)
   Fumarate Methanococcus maripaludis + Ubichinon red Methanococcus maripaludis -> Succinate Methanococcus maripaludis  (internal_Species)

116. Succ MM::Fum MM (Succ_MM__Fum_MM)
   Succinate Methanococcus maripaludis -> Fumarate Methanococcus maripaludis + Ubichinon red Methanococcus maripaludis  (internal_Species)

117. Mal MM::Fum MM (Mal_MM__Fum_MM)
   Malate Methanococcus maripaludis <-> Fumarate Methanococcus maripaludis  (internal_Species)

118. NADHDehydro_MM
   NADH Methanococcus maripaludis <-> 2 extraplasmatic protons Methanococcus maripaludis + Ubichinon red Methanococcus maripaludis  (internal_Species)

119. ATPSynth_MM
   3 extraplasmatic protons Methanococcus maripaludis <-> Adenosintriphosphate Methanococcus maripaludis  (internal_Species)

120. Pro_Synth_MM
   Adenosintriphosphate Methanococcus maripaludis + Glutamate Methanococcus maripaludis + 2 NADPH Methanococcus maripaludis -> Prolin Methanococcus maripaludis  (internal_Species)

121. rGTP_Synth_MM
   6 Adenosintriphosphate Methanococcus maripaludis + Aspartate Methanococcus maripaludis + Carbon dioxide Methanococcus maripaludis + 3 Glutamin Methanococcus maripaludis + Glycin Methanococcus maripaludis + 2 5 10 Methylen-Tetrahydrofolat Methanococcus maripaludis + 5-Phosphoribosyl-1-Pyrophosphate Methanococcus maripaludis -> 2 Fumarate Methanococcus maripaludis + 3 Glutamate Methanococcus maripaludis + NADH Methanococcus maripaludis + NADPH Methanococcus maripaludis + GTP for RNA Synth Methanococcus maripaludis  (internal_Species)

122. Leu_Synth_MM
   Acetyl CoA Methanococcus maripaludis + Glutamate Methanococcus maripaludis + NADPH Methanococcus maripaludis + 2 Pyruvate Methanococcus maripaludis -> 2 Carbon dioxide Methanococcus maripaludis + Leucin Methanococcus maripaludis + NADH Methanococcus maripaludis + alpha-Ketoglutarate(=Oxoglutarate) Methanococcus maripaludis  (internal_Species)

123. CO2 MM::CHOMFR MM (CO2_MM__CHOMFR_MM)
   Carbon dioxide Methanococcus maripaludis + Hydrogen Methanococcus maripaludis <-> Formylmethanofuran Methanococcus maripaludis  (internal_Species)

124. CHOMFR MM::X5CHOMPT MM (CHOMFR_MM__X5CHOMPT_MM)
   Formylmethanofuran Methanococcus maripaludis <-> 5-Formyl-tetrahydromethanopterin Methanococcus maripaludis  (internal_Species)

125. X5CHOMPT MM::CHH4MPT MM (X5CHOMPT_MM__CHH4MPT_MM)
   5-Formyl-tetrahydromethanopterin Methanococcus maripaludis <-> 5,10methenyltetrahydromethanopterin Methanococcus maripaludis  (internal_Species)

126. CHH4MPT MM::CH2H4MPT MM (CHH4MPT_MM__CH2H4MPT_MM)
   5,10methenyltetrahydromethanopterin Methanococcus maripaludis + Hydrogen Methanococcus maripaludis <-> 5,10methylenetetrahydromethanopterin Methanococcus maripaludis  (internal_Species)

127. CH2H4MPT MM::CH3H4MPT MM (CH2H4MPT_MM__CH3H4MPT_MM)
   5,10methylenetetrahydromethanopterin Methanococcus maripaludis + Hydrogen Methanococcus maripaludis <-> 5methyltetrahydromethanopterin Methanococcus maripaludis  (internal_Species)

128. CH3H4MPT MM::MeCoM MM (CH3H4MPT_MM__MeCoM_MM)
   5methyltetrahydromethanopterin Methanococcus maripaludis <-> Methyl CoenzymM Methanococcus maripaludis + 2 Natrium Ionen extraplasma Methanococcus maripaludis  (internal_Species)

129. MeCoM MM::Meth MM (MeCoM_MM__Meth_MM)
   Hydrogen Methanococcus maripaludis + Methyl CoenzymM Methanococcus maripaludis <-> Methan Methanococcus maripaludis  (internal_Species)

130. Meth MM::Meth EX (Meth_MM__Meth_EX)
   Methan Methanococcus maripaludis -> Methane_exchange  (internal_Species)

131. ATPSynth_M_MM
   4 Natrium Ionen extraplasma Methanococcus maripaludis -> Adenosintriphosphate Methanococcus maripaludis  (internal_Species)

132. rCTP_Synth_MM
   Adenosintriphosphate Methanococcus maripaludis + Glutamin Methanococcus maripaludis + UTP for RNA Synth Methanococcus maripaludis -> Glutamate Methanococcus maripaludis + CTP for RNA Synth Methanococcus maripaludis  (internal_Species)

133. Phe_Synth_MM
   Chorismat Methanococcus maripaludis + Glutamate Methanococcus maripaludis -> Carbon dioxide Methanococcus maripaludis + Phenylalanin Methanococcus maripaludis + alpha-Ketoglutarate(=Oxoglutarate) Methanococcus maripaludis  (internal_Species)

134. Form MM::AcCoA MM (Form_MM__AcCoA_MM)
   Adenosintriphosphate Methanococcus maripaludis + Carbon dioxide Methanococcus maripaludis + Formate Methanococcus maripaludis + 4 Hydrogen Methanococcus maripaludis + NADPH Methanococcus maripaludis -> Acetyl CoA Methanococcus maripaludis + 2 NADH Methanococcus maripaludis  (internal_Species)

135. avg_FS_Synth_MM
   7.24 Adenosintriphosphate Methanococcus maripaludis + 8.24 Acetyl CoA Methanococcus maripaludis + 13.91 NADPH Methanococcus maripaludis -> av fatty acid Methanococcus maripaludis  (internal_Species)

136. C14_0_FS_Synth_MM
   6 Adenosintriphosphate Methanococcus maripaludis + 7 Acetyl CoA Methanococcus maripaludis + 12 NADPH Methanococcus maripaludis -> C 14:0 Fatty acid Methanococcus maripaludis  (internal_Species)

137. LPS_Synth_MM
   0.69118 C 14:0 Fatty acid Methanococcus maripaludis + 0.69118 CDP ethanolamine Methanococcus maripaludis + 0.69118 CMP KDO Methanococcus maripaludis + 0.69118 NDP Heptose Methanococcus maripaludis + 0.69118 OH myristic Acid Methanococcus maripaludis + 0.46176 TDP glucosamine Methanococcus maripaludis + 0.46176 UDP glucose Methanococcus maripaludis -> Lipopolysacharide Methanococcus maripaludis  (internal_Species)